O-glycan degradation in Helicobacter pylori GAM250T
Subsystem of AGORA2 Helicobacter pylori GAM250T, a genome-scale metabolic model of Helicobacter pylori GAM250T, version 2.01. It holds 4 reactions and 1 gene.
Reactions are grouped by the subsystem they have in other AGORA2 strains.

reaction | equation | compartment | EC | gene rule | PMID
GD1b synthase | CMP-N-acetyl-beta-neuraminate(2-) + ganglioside GM1 <=> CMP + GD1b + H+ | cytoplasm | - | HMPREF1412_RS07585 | -
GD2 synthase | N-Acetyl-D-galactosaminyl-1,4-beta-N-acetylneuraminyl-2,3-alpha-D- galactosyl-1,4-beta-D-glucosylceramide + CMP-N-acetyl-beta-neuraminate(2-) <=> CMP + GD2 + H+ | cytoplasm | - | HMPREF1412_RS07585 | -
GQ1 synthase | CMP-N-acetyl-beta-neuraminate(2-) + GT1a <=> CMP + GQ1 + H+ | cytoplasm | - | HMPREF1412_RS07585 | -
GT1b synthase | CMP-N-acetyl-beta-neuraminate(2-) + N-acetylneuraminosyl-D-galactosyl-N-acetyl-D-galactosaminyl-(N-acetylneuraminosyl)-D-galactosyl-D-glucosylceramide dianion <=> CMP + GT1b + H+ | cytoplasm | - | HMPREF1412_RS07585 | -